One subsystem of AGORA2 Staphylococcus aureus subsp aureus M809, a genome-scale metabolic model of Staphylococcus aureus subsp aureus M809, version 2.01: 3 reactions and 4 genes.

1. prephenate dehydrogenase, EC 1.3.1.12
   NAD+ + Prephenate => 3-(4-hydroxyphenyl)pyruvate + CO2 + NADH  (cytosol)
   Genes: 585157.3.803_15.peg

2. Tyrosine Transaminase, EC 2.6.1.1, 2.6.1.5, 2.6.1.57, 2.6.1.9
   2-Oxoglutarate + L-tyrosine <=> 3-(4-hydroxyphenyl)pyruvate + L-glutamate  (cytosol)
   Genes: 585157.3.1145_21.peg or 585157.3.418_17.peg

3. PrephenateNADP+ oxidoreductase(decarboxylating), EC 1.3.1.13
   NADP+ + Prephenate => 3-(4-hydroxyphenyl)pyruvate + CO2 + NADPH  (cytosol)
   Genes: SAZG_RS10195

Genes: 585157.3.803_15.peg, SAZG_RS10195, 585157.3.1145_21.peg, 585157.3.418_17.peg

Subsystem: Tyrosine metabolism